Amino sugar and nucleotide sugar metabolism in an organism or community that the file does not name
Subsystem of AAA023D18_SEED_model (joshamilton/Hamilton_acI_2017), a genome-scale metabolic model of an organism or community that the file does not name. It holds 10 reactions and 11 genes.
The model file names no subsystems; reactions are grouped by the subsystem or pathway that their identifiers have in BiGG, VMH, KEGG or MetaCyc, so a group may be only a fragment of its pathway.

reaction | equation | compartment | EC | gene rule | PMID
rxn03638_c0: Acetyl-CoA:D-glucosamine-1-phosphate N-acetyltransferase | D-Glucosamine1-phosphate + Acetyl-CoA => H+ + N-Acetyl-D-glucosamine1-phosphate + CoA | cytosol_0 | 2.3.1.4 | AAA023D18_CDS_1393 and AAA023D18_CDS_1393 | -
rxn00293_c0: UTP:N-acetyl-alpha-D-glucosamine-1-phosphate uridylyltransferase | N-Acetyl-D-glucosamine1-phosphate + UTP <=> PPi + UDP-N-acetylglucosamine | cytosol_0 | 2.7.7.23 | AAA023D18_CDS_1393 and AAA023D18_CDS_1393 | -
rxn00461_c0: Phosphoenolpyruvate:UDP-N-acetyl-D-glucosamine | Phosphoenolpyruvate + UDP-N-acetylglucosamine <=> UDP-N-acetylglucosamine enolpyruvate + H+ + Phosphate | cytosol_0 | 2.5.1.7 | AAA023D18_CDS_1541 or AAA023D18_CDS_1503 | -
rxn02285_c0: UDP-N-acetylmuramate:NADP+ oxidoreductase | UDP-MurNAc + NADP <=> UDP-N-acetylglucosamine enolpyruvate + H+ + NADPH | cytosol_0 | 1.1.1.158 | AAA023D18_CDS_1444 | -
rxn00295_c0: UDP-N-acetyl-D-glucosamine 4-epimerase | UDP-N-acetylglucosamine <=> UDP-N-acetyl-D-galactosamine | cytosol_0 | 5.1.3.7 | AAA023D18_CDS_867 or AAA023D18_CDS_1245 or AAA023D18_CDS_790 | -
rxn00292_c0: UDP-N-acetyl-D-glucosamine 2-epimerase | H2O + UDP-N-acetylglucosamine => UDP + N-Acetyl-D-mannosamine | cytosol_0 | 5.1.3.14 | AAA023D18_CDS_897 | -
rxn01316_c0: N-Acetylneuraminate pyruvate-lyase (pyruvate-phosphorylating) | H2O + N-Acetyl-D-mannosamine + Phosphoenolpyruvate => H+ + Phosphate + Neu5Ac | cytosol_0 | 2.5.1.56 | AAA023D18_CDS_896 | -
rxn00297_c0: UDP-N-acetyl-D-glucosamine 2-epimerase | UDP-N-acetylglucosamine <=> UDP-N-acetyl-D-mannosamine | cytosol_0 | 5.1.3.14 | AAA023D18_CDS_897 | -
rxn01485_c0: D-Glucosamine 1-phosphate 1,6-phosphomutase | D-Glucosamine1-phosphate <=> D-Glucosamine phosphate | cytosol_0 | 5.4.2.2 | AAA023D18_CDS_1199 | -
rxn01750_c0: CDPglucose 4,6-hydro-lyase | CDP-glucose => H2O + CDP-4-dehydro-6-deoxy-D-glucose | cytosol_0 | 4.2.1.45 | AAA023D18_CDS_779 | -

Genes: AAA023D18_CDS_1393, AAA023D18_CDS_1541, AAA023D18_CDS_1503, AAA023D18_CDS_896, AAA023D18_CDS_867, AAA023D18_CDS_1245, AAA023D18_CDS_790, AAA023D18_CDS_1199, AAA023D18_CDS_897, AAA023D18_CDS_779, AAA023D18_CDS_1444